One subsystem of iEC1364_W_unique_saku2 (ivanmm25/FLYCOP_tools), a genome-scale metabolic model of an organism or community that the file does not name: 12 reactions and 15 genes.
The model file names no subsystems; reactions are grouped by the subsystem or pathway that their identifiers have in BiGG, VMH, KEGG or MetaCyc, so a group may be only a fragment of its pathway.

- NADP+ + D-Glucose 6-phosphate ⇌ H+ + NADPH + 6-phospho-D-glucono-1,5-lactone in the cytosol. Glucose 6-phosphate dehydrogenase (EC 1.1.1.363, 1.1.1.49), encoded by ECW_m2026.
- H2O + 6-phospho-D-glucono-1,5-lactone → H+ + 6-Phospho-D-gluconate in the cytosol. 6-phosphogluconolactonase (EC 3.1.1.31), encoded by ECW_m0822.
- 6-Phospho-D-gluconate → H2O + 2-Dehydro-3-deoxy-D-gluconate 6-phosphate in the cytosol. 6-phosphogluconate dehydratase (EC 4.2.1.12), encoded by ECW_m2025.
- 2-Dehydro-3-deoxy-D-gluconate 6-phosphate → Pyruvate + Glyceraldehyde 3-phosphate in the cytosol. 2-dehydro-3-deoxy-phosphogluconate aldolase (EC 4.1.2.14, 4.1.2.55), encoded by ECW_m2024.
- Alpha-D-Ribose 5-phosphate + D-Xylulose 5-phosphate ⇌ Glyceraldehyde 3-phosphate + Sedoheptulose 7-phosphate in the cytosol. Transketolase (EC 2.2.1.1), encoded by ECW_m3194 or ECW_m2684.
- D-Erythrose 4-phosphate + D-Xylulose 5-phosphate ⇌ Glyceraldehyde 3-phosphate + D-Fructose 6-phosphate in the cytosol. Transketolase (EC 2.2.1.1), encoded by ECW_m3194 or ECW_m2684.
- Glyceraldehyde 3-phosphate + Sedoheptulose 7-phosphate ⇌ D-Erythrose 4-phosphate + D-Fructose 6-phosphate in the cytosol. Transaldolase (EC 2.2.1.2), encoded by ECW_m2683 or ECW_m0009.
- Sedoheptulose 1,7-bisphosphate ⇌ D-Erythrose 4-phosphate + Dihydroxyacetone phosphate in the cytosol. Sedoheptulose 1,7-bisphosphate D-glyceraldehyde-3-phosphate-lyase (EC 4.1.2, 4.1.2.13), encoded by ECW_m3180.
- ATP + Sedoheptulose 7-phosphate → ADP + H+ + Sedoheptulose 1,7-bisphosphate in the cytosol. Phosphofructokinase (s7p) (EC 2.7.1, 2.7.1.11), encoded by ECW_m4268.
- NADP+ + 6-Phospho-D-gluconate → NADPH + CO2 + D-Ribulose 5-phosphate in the cytosol. Phosphogluconate dehydrogenase (EC 1.1.1.351, 1.1.1.44), encoded by ECW_m2189.
- D-Ribulose 5-phosphate ⇌ D-Xylulose 5-phosphate in the cytosol. Ribulose 5-phosphate 3-epimerase (EC 5.1.3.1), encoded by deleted or ECW_m3641.
- Alpha-D-Ribose 5-phosphate ⇌ D-Ribulose 5-phosphate in the cytosol. Ribose-5-phosphate isomerase (EC 5.3.1.6), encoded by ECW_m3169 or ECW_m4451.

Subsystem: Pentose phosphate pathway